One subsystem of P1_B8 (Mvgnu/glyclact), a genome-scale metabolic model of an organism or community that the file does not name: 101 reactions and 13 genes.
The model file names no subsystems; reactions are grouped by the subsystem or pathway that their identifiers have in BiGG, VMH, KEGG or MetaCyc, so a group may be only a fragment of its pathway.

reaction | equation | compartment | EC | gene rule | PMID
2-acyl-glycerophospho-ethanolamine acyltransferase (n-C12:0) | 2-Acyl-sn-glycero-3-phosphoethanolamine (n-C12:0) + ATP + Dodecanoate (n-C12:0) -> AMP + Phosphatidylethanolamine (didodecanoyl, n-C12:0) + Diphosphate | cytosol | - | MOOJMJEB_05821 | -
2-acyl-glycerophospho-ethanolamine acyltransferase (n-C16:0) | 2-Acyl-sn-glycero-3-phosphoethanolamine (n-C16:0) + ATP + Hexadecanoate (n-C16:0) -> AMP + Phosphatidylethanolamine (dihexadecanoyl, n-C16:0) + Diphosphate | cytosol | 2.3.1.40 | MOOJMJEB_05821 | -
2-acyl-glycerophospho-ethanolamine acyltransferase (n-C16:1) | 2-Acyl-sn-glycero-3-phosphoethanolamine (n-C16:1) + ATP + Hexadecenoate (n-C16:1) -> AMP + Phosphatidylethanolamine (dihexadec-9enoyl, n-C16:1) + Diphosphate | cytosol | - | MOOJMJEB_05821 | -
2-acyl-glycerophospho-ethanolamine acyltransferase (n-C18:0) | 2-Acyl-sn-glycero-3-phosphoethanolamine (n-C18:0) + ATP + Octadecanoate (n-C18:0) -> AMP + Phosphatidylethanolamine (dioctadecanoyl, n-C18:0) + Diphosphate | cytosol | 2.3.1.40 | MOOJMJEB_05821 | -
2-acyl-glycerophospho-ethanolamine acyltransferase (n-C18:1) | 2-Acyl-sn-glycero-3-phosphoethanolamine (n-C18:1) + ATP + Octadecenoate (n-C18:1) -> AMP + Phosphatidylethanolamine (dioctadec-11-enoyl, n-C18:1) + Diphosphate | cytosol | - | MOOJMJEB_05821 | -
2-acyl-glycerophospho-glycerol acyltransferase (n-C12:0) | 2-Acyl-sn-glycero-3-phosphoglycerol (n-C12:0) + ATP + Dodecanoate (n-C12:0) -> AMP + Phosphatidylglycerol (didodecanoyl, n-C12:0) + Diphosphate | cytosol | - | MOOJMJEB_05821 | -
2-acyl-glycerophospho-glycerol acyltransferase (n-C14:0) | 2-Acyl-sn-glycero-3-phosphoglycerol (n-C14:0) + ATP + Tetradecanoate (n-C14:0) -> AMP + Phosphatidylglycerol (ditetradecanoyl, n-C14:0) + Diphosphate | cytosol | - | MOOJMJEB_05821 | -
2-acyl-glycerophospho-glycerol acyltransferase (n-C16:0) | 2-Acyl-sn-glycero-3-phosphoglycerol (n-C16:0) + ATP + Hexadecanoate (n-C16:0) -> AMP + Phosphatidylglycerol (dihexadecanoyl, n-C16:0) + Diphosphate | cytosol | - | MOOJMJEB_05821 | -
Cardiolipin synthase (n-C16:0) | 2 Phosphatidylglycerol (dihexadecanoyl, n-C16:0) <-> Cardiolipin (tetrahexadecanoyl, n-C16:0) + Glycerol | cytosol | - | - | -
CLS | CDP-1,2-dihexadecanoylglycerol + Phosphatidylglycerol (dihexadecanoyl, n-C16:0) <-> Cardiolipin (tetrahexadecanoyl, n-C16:0) + CMP + H+ | cytosol | - | - | -
2-acyl-glycerophospho-glycerol acyltransferase (n-C16:1) | 2-Acyl-sn-glycero-3-phosphoglycerol (n-C16:1) + ATP + Hexadecenoate (n-C16:1) -> AMP + Phosphatidylglycerol (dihexadec-9-enoyl, n-C16:1) + Diphosphate | cytosol | - | MOOJMJEB_05821 | -
2-acyl-glycerophospho-glycerol acyltransferase (n-C18:0) | 2-Acyl-sn-glycero-3-phosphoglycerol (n-C18:0) + ATP + Octadecanoate (n-C18:0) -> AMP + Phosphatidylglycerol (dioctadecanoyl, n-C18:0) + Diphosphate | cytosol | - | MOOJMJEB_05821 | -
2-acyl-glycerophospho-glycerol acyltransferase (n-C18:1) | 2-Acyl-sn-glycero-3-phosphoglycerol (n-C18:1) + ATP + Octadecenoate (n-C18:1) -> AMP + Phosphatidylglycerol (dioctadec-11-enoyl, n-C18:1) + Diphosphate | cytosol | - | MOOJMJEB_05821 | -
Acyl-(acyl carrier protein):phosphate acyltransferase (C12:0) | Dodecanoyl-ACP (n-C12:0ACP) + H+ + Phosphate -> Acyl carrier protein + Dodecanoly-phosphate (n-C12:0) | cytosol | - | MOOJMJEB_02558 | -
Acyl-phosphate:glycerol-3-phosphate acyltransferase (C12:0) | Dodecanoly-phosphate (n-C12:0) + Glycerol 3-phosphate -> 1-dodecanoyl-sn-glycerol 3-phosphate + H+ + Phosphate | cytosol | - | - | -
1-tetradecanoyl-sn-glycerol 3-phosphate O-acyltransferase (n-C12:0) | 1-dodecanoyl-sn-glycerol 3-phosphate + Dodecanoyl-ACP (n-C12:0ACP) -> Acyl carrier protein + 1,2-didodecanoyl-sn-glycerol 3-phosphate | cytosol | 2.3.1.51 | - | -
CDP-diacylglycerol synthetase (n-C12:0) | CTP + H+ + 1,2-didodecanoyl-sn-glycerol 3-phosphate -> CDP-1,2-didodecanoylglycerol + Diphosphate | cytosol | 2.7.7.41 | MOOJMJEB_01981 | -
Phosphatidylglycerol synthase (n-C12:0) | CDP-1,2-didodecanoylglycerol + Glycerol 3-phosphate -> CMP + H+ + Phosphatidylglycerophosphate (didodecanoyl, n-C12:0) | cytosol | 2.7.8.5 | - | -
Acyl-(acyl carrier protein):phosphate acyltransferase (C14:1) | H+ + Phosphate + Cis-tetradec-7-enoyl-[acyl-carrier protein] (n-C14:1) -> Acyl carrier protein + Tetradecanoyl-phosphate (n-C14:1) | cytosol | - | MOOJMJEB_02558 | -
Acyl-phosphate:glycerol-3-phosphate acyltransferase (C14:1) | Glycerol 3-phosphate + Tetradecanoyl-phosphate (n-C14:1) -> 1-tetradec-7-enoyl-sn-glycerol 3-phosphate + H+ + Phosphate | cytosol | - | - | -
1-tetradec-7-enoyl-sn-glycerol 3-phosphate O-acyltransferase (n-C14:1) | 1-tetradec-7-enoyl-sn-glycerol 3-phosphate + Cis-tetradec-7-enoyl-[acyl-carrier protein] (n-C14:1) -> Acyl carrier protein + 1,2-ditetradec-7-enoyl-sn-glycerol 3-phosphate | cytosol | 2.3.1.51 | - | -
CDP-diacylglycerol synthetase (n-C14:1) | CTP + H+ + 1,2-ditetradec-7-enoyl-sn-glycerol 3-phosphate -> CDP-1,2-ditetradec-7-enoylglycerol + Diphosphate | cytosol | 2.7.7.41 | - | -
Phosphatidylglycerol synthase (n-C14:1) | CDP-1,2-ditetradec-7-enoylglycerol + Glycerol 3-phosphate -> CMP + H+ + Phosphatidylglycerophosphate (ditetradec-7-enoyl, n-C14:1) | cytosol | - | - | -
Acyl-(acyl carrier protein):phosphate acyltransferase (C16:1) | H+ + Cis-hexadec-9-enoyl-[acyl-carrier protein] (n-C16:1) + Phosphate -> Acyl carrier protein + Hexadecanoyl-phosphate (n-C16:1) | cytosol | - | MOOJMJEB_02558 | -
Acyl-phosphate:glycerol-3-phosphate acyltransferase (C16:1) | Glycerol 3-phosphate + Hexadecanoyl-phosphate (n-C16:1) -> 1-hexadec-9-enoyl-sn-glycerol 3-phosphate + H+ + Phosphate | cytosol | - | - | -
1-hexadec-7-enoyl-sn-glycerol 3-phosphate O-acyltransferase (n-C16:1) | 1-hexadec-9-enoyl-sn-glycerol 3-phosphate + Cis-hexadec-9-enoyl-[acyl-carrier protein] (n-C16:1) -> Acyl carrier protein + 1,2-dihexadec-9-enoyl-sn-glycerol 3-phosphate | cytosol | 2.3.1.51 | - | -
CDP-diacylglycerol synthetase (n-C16:1) | CTP + H+ + 1,2-dihexadec-9-enoyl-sn-glycerol 3-phosphate -> CDP-1,2-dihexadec-9-enoylglycerol + Diphosphate | cytosol | 2.7.7.41 | MOOJMJEB_01981 | -
Phosphatidylglycerol synthase (n-C16:1) | CDP-1,2-dihexadec-9-enoylglycerol + Glycerol 3-phosphate -> CMP + H+ + Phosphatidylglycerophosphate (dihexadec-9-enoyl, n-C16:1) | cytosol | 2.7.8.5 | - | -
Phosphatidate phosphatase (n-C16:1) | H2O + 1,2-dihexadec-9-enoyl-sn-glycerol 3-phosphate -> 1,2-Diacyl-sn-glycerol (dihexadec-9-enoyl, n-C16:1) + Phosphate | cytosol | - | MOOJMJEB_05263 | -
Diacylglycerol kinase (n-C16:1) | 1,2-Diacyl-sn-glycerol (dihexadec-9-enoyl, n-C16:1) + ATP -> ADP + H+ + 1,2-dihexadec-9-enoyl-sn-glycerol 3-phosphate | cytosol | - | - | -
Aldose reductase (acetol) | Acetol cytosol + H+ + NADH -> (R)-Propane-1,2-diol + NAD+ | cytosol | - | MOOJMJEB_00631 | -
Diacylglycerol kinase (n-C12:0) | 1,2-Diacyl-sn-glycerol (didodecanoyl, n-C12:0) + ATP -> ADP + H+ + 1,2-didodecanoyl-sn-glycerol 3-phosphate | cytosol | - | - | -
Diacylglycerol kinase (n-C14:0) | 1,2-Diacyl-sn-glycerol (ditetradecanoyl, n-C14:0) + ATP -> ADP + H+ + 1,2-ditetradecanoyl-sn-glycerol 3-phosphate | cytosol | - | - | -
CDP-diacylglycerol synthetase (n-C14:0) | CTP + H+ + 1,2-ditetradecanoyl-sn-glycerol 3-phosphate -> CDP-1,2-ditetradecanoylglycerol + Diphosphate | cytosol | 2.7.7.41 | MOOJMJEB_01981 | -
Phosphatidylglycerol synthase (n-C14:0) | CDP-1,2-ditetradecanoylglycerol + Glycerol 3-phosphate -> CMP + H+ + Phosphatidylglycerophosphate (ditetradecanoyl, n-C14:0) | cytosol | - | - | -
Diacylglycerol kinase (n-C14:1) | 1,2-Diacyl-sn-glycerol (ditetradec-7-enoyl, n-C14:1) + ATP -> ADP + H+ + 1,2-ditetradec-7-enoyl-sn-glycerol 3-phosphate | cytosol | - | - | -
Glycerophosphodiester phosphodiesterase (Glycerophosphocholine) | Sn-Glycero-3-phosphocholine + H2O -> Choline + Glycerol 3-phosphate + H+ | cytosol | 3.1.4.2, 3.1.4.46 | MOOJMJEB_02774 or MOOJMJEB_06050 | -
Glycerol 3 phosphate dehydrogenase  NAD | Dihydroxyacetone phosphate + H+ + NADH <-> Glycerol 3-phosphate + NAD+ | cytosol | 1.1.1.8, 1.1.1.94 | MOOJMJEB_02435 | -
Glycerol 3 phosphate dehydrogenase  menaquinone 7 | Glycerol 3-phosphate + Menaquinone 7 -> Dihydroxyacetone phosphate + Menaquinol 7 | cytosol | - | MOOJMJEB_05200 | -
Phosphatidylglycerol synthase (n-C16:0) | CDP-1,2-dihexadecanoylglycerol + Glycerol 3-phosphate -> CMP + H+ + Phosphatidylglycerophosphate (dihexadecanoyl, n-C16:0) | cytosol | 2.7.8.5 | - | -
Phosphatidylglycerol phosphate phosphatase (n-C16:0) | H2O + Phosphatidylglycerophosphate (dihexadecanoyl, n-C16:0) -> Phosphatidylglycerol (dihexadecanoyl, n-C16:0) + Phosphate | cytosol | 3.1.3.27 | MOOJMJEB_01902 | -
Phosphatidylglycerol synthase (n-C18:0) | CDP-1,2-dioctadecanoylglycerol + Glycerol 3-phosphate -> CMP + H+ + Phosphatidylglycerophosphate (dioctadecanoyl, n-C18:0) | cytosol | 2.7.8.5 | - | -
Phosphatidylglycerol synthase (n-C18:1) | CDP-1,2-dioctadec-11-enoylglycerol + Glycerol 3-phosphate -> CMP + H+ + Phosphatidylglycerophosphate (dioctadec-11-enoyl, n-C18:1) | cytosol | 2.7.8.5 | - | -
Glycerophosphodiester phosphodiesterase (Glycerophosphoethanolamine) | Sn-Glycero-3-phosphoethanolamine + H2O -> Ethanolamine + Glycerol 3-phosphate + H+ | cytosol | 3.1.4.2, 3.1.4.46 | MOOJMJEB_02774 or MOOJMJEB_06050 | -
Glycerophosphodiester phosphodiesterase (Glycerophosphoserine) | Glycerophosphoserine + H2O -> Glycerol 3-phosphate + H+ + L-Serine | cytosol | 3.1.4.46 | MOOJMJEB_06050 | -
Glycerophosphodiester phosphodiesterase (Glycerophosphoinositol) | Sn-Glycero-3-phospho-1-inositol + H2O -> Glycerol 3-phosphate + H+ + Myo-Inositol | cytosol | 3.1.4.44 | MOOJMJEB_02325 or MOOJMJEB_04112 or MOOJMJEB_06050 | -
Lysophospholipase L2 (2-acylglycerophosphoglycerol, n-C14:1) | 2-Acyl-sn-glycero-3-phosphoglycerol (n-C14:1) + H2O -> Glycerophosphoglycerol + H+ + Tetradecenoate (n-C14:1) | cytosol | - | - | -
Glycerophosphodiester phosphodiesterase (Glycerophosphoglycerol) | Glycerophosphoglycerol + H2O -> Glycerol 3-phosphate + Glycerol + H+ | cytosol | 3.1.4.46 | MOOJMJEB_02774 or MOOJMJEB_06050 | -
2-acyl-glycerophospho-ethanolamine acyltransferase (n-C14:1) | 2-Acyl-sn-glycero-3-phosphoethanolamine (n-C14:1) + ATP + Tetradecenoate (n-C14:1) -> AMP + Phosphatidylethanolamine (ditetradec-7-enoyl, n-C14:1) + Diphosphate | cytosol | - | MOOJMJEB_05821 | -
2-acyl-glycerophospho-glycerol acyltransferase (n-C14:1) | 2-Acyl-sn-glycero-3-phosphoglycerol (n-C14:1) + ATP + Tetradecenoate (n-C14:1) -> AMP + Phosphatidylglycerol (ditetradec-7-enoyl, n-C14:1) + Diphosphate | cytosol | - | MOOJMJEB_05821 | -
Phosphatidate phosphatase (periplasmic, n-C12:0) | H2O + 1,2-didodecanoyl-sn-glycerol 3-phosphate -> 1,2-Diacyl-sn-glycerol (didodecanoyl, n-C12:0) + Phosphate | periplasm | - | - | -
Phosphatidate phosphatase (periplasmic, n-C14:1) | H2O + 1,2-ditetradec-7-enoyl-sn-glycerol 3-phosphate -> 1,2-Diacyl-sn-glycerol (ditetradec-7-enoyl, n-C14:1) + Phosphate | periplasm | - | - | -
Phosphatidate phosphatase (periplasmic, n-C16:0) | H2O + 1,2-dihexadecanoyl-sn-glycerol 3-phosphate -> 1,2-Diacyl-sn-glycerol (dihexadecanoyl, n-C16:0) + Phosphate | periplasm | 3.1.3.4 | - | -
Phosphatidate phosphatase (periplasmic, n-C16:1) | H2O + 1,2-dihexadec-9-enoyl-sn-glycerol 3-phosphate -> 1,2-Diacyl-sn-glycerol (dihexadec-9-enoyl, n-C16:1) + Phosphate | periplasm | - | - | -
Phosphatidylglycerol phosphate phosphatase (periplasm, n-C14:0) | H2O + Phosphatidylglycerophosphate (didodecanoyl, n-C12:0) -> Phosphatidylglycerol (didodecanoyl, n-C12:0) + Phosphate | periplasm | 3.1.3.27 | - | -
Cardiolipin synthase (periplasmic, n-C12:0) | 2 Phosphatidylglycerol (didodecanoyl, n-C12:0) <-> Cardiolipin (tetradodecanoyl, n-C12:0) + Glycerol | periplasm | - | MOOJMJEB_00163 | -
Cardiolipin synthase (periplasmic, n-C14:0) | 2 Phosphatidylglycerol (ditetradecanoyl, n-C14:0) <-> Cardiolipin (tetratetradecanoyl, n-C14:0) + Glycerol | periplasm | - | MOOJMJEB_00163 | -
Cardiolipin hydrolase (periplasm, n-C14:0) | Cardiolipin (tetratetradecanoyl, n-C14:0) + H2O -> H+ + 1,2-ditetradecanoyl-sn-glycerol 3-phosphate + Phosphatidylglycerol (ditetradecanoyl, n-C14:0) | periplasm | - | - | -
Phosphatidate phosphatase (periplasmic, n-C14:0) | H2O + 1,2-ditetradecanoyl-sn-glycerol 3-phosphate -> 1,2-Diacyl-sn-glycerol (ditetradecanoyl, n-C14:0) + Phosphate | periplasm | - | - | -
Phospholipase A1 (phosphatidylglycerol, n-C14:0) (periplasm) | H2O + Phosphatidylglycerol (ditetradecanoyl, n-C14:0) -> 2-Acyl-sn-glycero-3-phosphoglycerol (n-C14:0) + H+ + Tetradecanoate (n-C14:0) | periplasm | - | - | -
Cardiolipin synthase (periplasmic, n-C14:1) | 2 Phosphatidylglycerol (ditetradec-7-enoyl, n-C14:1) <-> Cardiolipin (tetratetradec-7-enoyl, n-C14:1) + Glycerol | periplasm | - | MOOJMJEB_00163 | -
Cardiolipin synthase (periplasmic, n-C16:0) | 2 Phosphatidylglycerol (dihexadecanoyl, n-C16:0) <-> Cardiolipin (tetrahexadecanoyl, n-C16:0) + Glycerol | periplasm | - | MOOJMJEB_00163 | -
Cardiolipin synthase (periplasmic, n-C16:1) | 2 Phosphatidylglycerol (dihexadec-9-enoyl, n-C16:1) <-> Cardiolipin (tetrahexadec-9-enoyl, n-C16:1) + Glycerol | periplasm | - | MOOJMJEB_00163 | -
Cardiolipin synthase (periplasmic, n-C18:0) | 2 Phosphatidylglycerol (dioctadecanoyl, n-C18:0) <-> Cardiolipin (tetraoctadecanoyl, n-C18:0) + Glycerol | periplasm | - | MOOJMJEB_00163 | -
Cardiolipin hydrolase (periplasm, n-C18:0) | Cardiolipin (tetraoctadecanoyl, n-C18:0) + H2O -> H+ + 1,2-dioctadecanoyl-sn-glycerol 3-phosphate + Phosphatidylglycerol (dioctadecanoyl, n-C18:0) | periplasm | - | - | -
Phosphatidate phosphatase (periplasmic, n-C18:0) | H2O + 1,2-dioctadecanoyl-sn-glycerol 3-phosphate -> 1,2-Diacyl-sn-glycerol (dioctadecanoyl, n-C18:0) + Phosphate | periplasm | - | - | -
Phospholipase A1 (phosphatidylglycerol, n-C18:0) (periplasm) | H2O + Phosphatidylglycerol (dioctadecanoyl, n-C18:0) -> 2-Acyl-sn-glycero-3-phosphoglycerol (n-C18:0) + H+ + Octadecanoate (n-C18:0) | periplasm | - | - | -
Cardiolipin synthase (periplasmic, n-C18:1) | 2 Phosphatidylglycerol (dioctadec-11-enoyl, n-C18:1) <-> Cardiolipin (tetraoctadec-11-enoyl, n-C18:1) + Glycerol | periplasm | - | MOOJMJEB_00163 | -
Cardiolipin hydrolase (periplasm, n-C18:1) | Cardiolipin (tetraoctadec-11-enoyl, n-C18:1) + H2O -> H+ + 1,2-dioctadec-11-enoyl-sn-glycerol 3-phosphate + Phosphatidylglycerol (dioctadec-11-enoyl, n-C18:1) | periplasm | - | - | -
Phosphatidate phosphatase (periplasmic, n-C18:1) | H2O + 1,2-dioctadec-11-enoyl-sn-glycerol 3-phosphate -> 1,2-Diacyl-sn-glycerol (dioctadec-11-enoyl, n-C18:1) + Phosphate | periplasm | - | - | -
Phospholipase A1 (phosphatidylglycerol, n-C18:1) (periplasm) | H2O + Phosphatidylglycerol (dioctadec-11-enoyl, n-C18:1) -> 2-Acyl-sn-glycero-3-phosphoglycerol (n-C18:1) + H+ + Octadecenoate (n-C18:1) | periplasm | - | - | -
Phospholipase A1 (phosphatidylglycerol, n-C12:0) (periplasm) | H2O + Phosphatidylglycerol (didodecanoyl, n-C12:0) -> 2-Acyl-sn-glycero-3-phosphoglycerol (n-C12:0) + Dodecanoate (n-C12:0) + H+ | periplasm | - | - | -
Phospholipase A2 (phosphatidylglycerol, n-C12:0) (periplasm) | H2O + Phosphatidylglycerol (didodecanoyl, n-C12:0) -> 1-Acyl-sn-glycero-3-phosphoglycerol (n-C12:0) + Dodecanoate (n-C12:0) + H+ | periplasm | - | - | -
Lysophospholipase L1 (2-acylglycerophosphoglycerol, n-C12:0) (periplasm) | 1-Acyl-sn-glycero-3-phosphoglycerol (n-C12:0) + H2O -> Dodecanoate (n-C12:0) + Glycerophosphoglycerol + H+ | periplasm | - | - | -
Glycerophosphodiester phosphodiesterase (Glycerophosphoglycerol) | Glycerophosphoglycerol + H2O -> Glycerol 3-phosphate + Glycerol + H+ | periplasm | 3.1.4.46 | - | -
Phosphatidylglycerol phosphate phosphatase (periplasm, n-C14:0) | H2O + Phosphatidylglycerophosphate (ditetradecanoyl, n-C14:0) -> Phosphatidylglycerol (ditetradecanoyl, n-C14:0) + Phosphate | periplasm | - | - | -
Phosphatidylglycerol phosphate phosphatase (periplasm, n-C14:1) | H2O + Phosphatidylglycerophosphate (ditetradec-7-enoyl, n-C14:1) -> Phosphatidylglycerol (ditetradec-7-enoyl, n-C14:1) + Phosphate | periplasm | - | - | -
Phospholipase A1 (phosphatidylglycerol, n-C14:1) (periplasm) | H2O + Phosphatidylglycerol (ditetradec-7-enoyl, n-C14:1) -> 2-Acyl-sn-glycero-3-phosphoglycerol (n-C14:1) + H+ + Tetradecenoate (n-C14:1) | periplasm | - | - | -
Phosphatidylglycerol phosphate phosphatase (periplasm, n-C16:0) | H2O + Phosphatidylglycerophosphate (dihexadecanoyl, n-C16:0) -> Phosphatidylglycerol (dihexadecanoyl, n-C16:0) + Phosphate | periplasm | 3.1.3.27 | - | -
Phospholipase A1 (phosphatidylglycerol, n-C16:0) (periplasm) | H2O + Phosphatidylglycerol (dihexadecanoyl, n-C16:0) -> 2-Acyl-sn-glycero-3-phosphoglycerol (n-C16:0) + H+ + Hexadecanoate (n-C16:0) | periplasm | - | - | -
Phosphatidylglycerol phosphate phosphatase (periplasm, n-C16:1) | H2O + Phosphatidylglycerophosphate (dihexadec-9-enoyl, n-C16:1) -> Phosphatidylglycerol (dihexadec-9-enoyl, n-C16:1) + Phosphate | periplasm | 3.1.3.27 | - | -
Phospholipase A1 (phosphatidylglycerol, n-C16:1) (periplasm) | H2O + Phosphatidylglycerol (dihexadec-9-enoyl, n-C16:1) -> 2-Acyl-sn-glycero-3-phosphoglycerol (n-C16:1) + H+ + Hexadecenoate (n-C16:1) | periplasm | - | - | -
Phospholipase A2 (phosphatidylglycerol, n-C16:1) (periplasm) | H2O + Phosphatidylglycerol (dihexadec-9-enoyl, n-C16:1) -> 1-Acyl-sn-glycero-3-phosphoglycerol (n-C16:1) + H+ + Hexadecenoate (n-C16:1) | periplasm | - | - | -
Lysophospholipase L1 (2-acylglycerophosphoglycerol, n-C16:1) (periplasm) | 1-Acyl-sn-glycero-3-phosphoglycerol (n-C16:1) + H2O -> Glycerophosphoglycerol + H+ + Hexadecenoate (n-C16:1) | periplasm | - | - | -
Phosphatidylglycerol phosphate phosphatase (periplasm, n-C18:0) | H2O + Phosphatidylglycerophosphate (dioctadecanoyl, n-C18:0) -> Phosphatidylglycerol (dioctadecanoyl, n-C18:0) + Phosphate | periplasm | 3.1.3.27 | - | -
Phosphatidylglycerol phosphate phosphatase (periplasm, n-C18:1) | H2O + Phosphatidylglycerophosphate (dioctadec-11-enoyl, n-C18:1) -> Phosphatidylglycerol (dioctadec-11-enoyl, n-C18:1) + Phosphate | periplasm | 3.1.3.27 | - | -
Phospholipase A1 (phosphatidylethanolamine, n-C12:0) (periplasm) | H2O + Phosphatidylethanolamine (didodecanoyl, n-C12:0) -> 2-Acyl-sn-glycero-3-phosphoethanolamine (n-C12:0) + Dodecanoate (n-C12:0) + H+ | periplasm | - | - | -
Phospholipase A1 (phosphatidylethanolamine, n-C14:1) (periplasm) | H2O + Phosphatidylethanolamine (ditetradec-7-enoyl, n-C14:1) -> 2-Acyl-sn-glycero-3-phosphoethanolamine (n-C14:1) + H+ + Tetradecenoate (n-C14:1) | periplasm | - | - | -
Phospholipase A1 (phosphatidylethanolamine, n-C16:1) (periplasm) | H2O + Phosphatidylethanolamine (dihexadec-9enoyl, n-C16:1) -> 2-Acyl-sn-glycero-3-phosphoethanolamine (n-C16:1) + H+ + Hexadecenoate (n-C16:1) | periplasm | - | - | -
Phospholipase A1 (phosphatidylethanolamine, n-C18:0) (periplasm) | H2O + Phosphatidylethanolamine (dioctadecanoyl, n-C18:0) -> 2-Acyl-sn-glycero-3-phosphoethanolamine (n-C18:0) + H+ + Octadecanoate (n-C18:0) | periplasm | 3.1.1.32 | - | -
Phospholipase A1  phosphatidylethanolamine  n C181   periplasm | H2O + Phosphatidylethanolamine (dioctadec-11-enoyl, n-C18:1) -> 2-Acyl-sn-glycero-3-phosphoethanolamine (n-C18:1) + H+ + Vaccenic acid | periplasm | - | - | -
CDP-Diacylglycerol pyrophostatase (n-C16:0) | CDP-1,2-dihexadecanoylglycerol + H2O -> CMP + 2 H+ + 1,2-dihexadecanoyl-sn-glycerol 3-phosphate | cytosol | 3.6.1.26 | - | -
CDP-diacylglycerol synthetase (n-C16:0) | CTP + H+ + 1,2-dihexadecanoyl-sn-glycerol 3-phosphate -> CDP-1,2-dihexadecanoylglycerol + Diphosphate | cytosol | 2.7.7.41 | MOOJMJEB_01981 | -
Phosphatidate phosphatase (n-C16:0) | H2O + 1,2-dihexadecanoyl-sn-glycerol 3-phosphate -> 1,2-Diacyl-sn-glycerol (dihexadecanoyl, n-C16:0) + Phosphate | cytosol | 3.1.3.4 | MOOJMJEB_05263 | -
Diacylglycerol kinase (n-C16:0) | 1,2-Diacyl-sn-glycerol (dihexadecanoyl, n-C16:0) + ATP -> ADP + H+ + 1,2-dihexadecanoyl-sn-glycerol 3-phosphate | cytosol | 2.7.1.107 | - | -
Diacylglycerol kinase (n-C18:0) | 1,2-Diacyl-sn-glycerol (dioctadecanoyl, n-C18:0) + ATP -> ADP + H+ + 1,2-dioctadecanoyl-sn-glycerol 3-phosphate | cytosol | - | - | -
CDP-diacylglycerol synthetase (n-C18:0) | CTP + H+ + 1,2-dioctadecanoyl-sn-glycerol 3-phosphate -> CDP-1,2-dioctadecanoylglycerol + Diphosphate | cytosol | 2.7.7.41 | MOOJMJEB_01981 | -
Phosphatidate phosphatase (n-C18:0) | H2O + 1,2-dioctadecanoyl-sn-glycerol 3-phosphate -> 1,2-Diacyl-sn-glycerol (dioctadecanoyl, n-C18:0) + Phosphate | cytosol | - | MOOJMJEB_05263 | -
Diacylglycerol kinase (n-C18:1) | 1,2-Diacyl-sn-glycerol (dioctadec-11-enoyl, n-C18:1) + ATP -> ADP + H+ + 1,2-dioctadec-11-enoyl-sn-glycerol 3-phosphate | cytosol | - | - | -
CDP-diacylglycerol synthetase (n-C18:1) | CTP + H+ + 1,2-dioctadec-11-enoyl-sn-glycerol 3-phosphate -> CDP-1,2-dioctadec-11-enoylglycerol + Diphosphate | cytosol | 2.7.7.41 | MOOJMJEB_01981 | -
Phosphatidate phosphatase (n-C18:1) | H2O + 1,2-dioctadec-11-enoyl-sn-glycerol 3-phosphate -> 1,2-Diacyl-sn-glycerol (dioctadec-11-enoyl, n-C18:1) + Phosphate | cytosol | - | MOOJMJEB_05263 | -

Subsystem: Glycerophospholipid metabolism